Nucleotide Salvage Pathway in Saccharomyces cerevisiae
Subsystem of Lahtvee2016 - Automatically generated model for S. cerevisiae - temp38_1 (BioModels MODEL1511100028), a genome-scale metabolic model of Saccharomyces cerevisiae. It holds 13 reactions.

- GDP + H2O → GMP + phosphate in the cytosol. nucleoside-diphosphatase (GDP), no gene assigned.
- UDP + H2O → UMP + phosphate in the cytosol. nucleoside-diphosphatase (UDP), no gene assigned.
- UMP + H2O → uridine + phosphate in the cytosol. 5'-nucleotidase (UMP), no gene assigned.
- IMP + H2O → inosine + phosphate in the cytosol. 5'-nucleotidase (IMP), no gene assigned.
- ATP + 2 H2O → AMP + 2 phosphate in the cytosol. ATP diphosphohydrolase, no gene assigned.
- CMP + H2O → cytidine + phosphate in the cytosol. 5'-nucleotidase (CMP), no gene assigned.
- GTP + 2 H2O → GMP + 2 phosphate in the cytosol. GTP diphosphohydrolase, no gene assigned.
- ADP + H2O → AMP + phosphate in the cytosol. nucleoside-diphosphatase (ADP), no gene assigned.
- ATP + reduced thioredoxin → dATP + H2O + oxidized thioredoxin in the cytosol. ribonucleoside-triphosphate reductase (ATP), no gene assigned.
- GTP + reduced thioredoxin ⇌ dGTP + H2O + oxidized thioredoxin in the cytosol. ribonucleoside-triphosphate reductase (GTP), no gene assigned.
- CTP + reduced thioredoxin ⇌ dCTP + H2O + oxidized thioredoxin in the cytosol. ribonucleoside-triphosphate reductase (CTP), no gene assigned.
- dUTP + H2O + oxidized thioredoxin → UTP + reduced thioredoxin in the cytosol. ribonucleoside-triphosphate reductase (UTP), no gene assigned.
- UTP + 2 H2O → UMP + 2 phosphate in the cytosol. UTP diphosphohydrolase, no gene assigned.